One subsystem of SRR9219846.asm1 (Gibbons-Lab/2021_microbiome_course_data), a genome-scale metabolic model of an organism or community that the file does not name: 7 reactions and 6 genes.
The model file names no subsystems; reactions are grouped by the subsystem or pathway that their identifiers have in BiGG, VMH, KEGG or MetaCyc, so a group may be only a fragment of its pathway.

1. Fatty acid  CoA ligase  hexadecanoate, EC 6.2.1.3
   ATP + CoA + Hexadecanoate (n-C16:0) => AMP + Palmitoyl-CoA (n-C16:0CoA) + Diphosphate  (cytosol)
   Genes: k141_133_112 or k141_133_6 or k141_139_3 or k141_17_17 or k141_222_22
   Rhea 30751, 30752; KEGG R01280; MetaNetX MNXR99153

2. Fatty acid  CoA ligase  hexadecenoate
   ATP + CoA + Hexadecenoate (n-C16:1) => AMP + Hexadecenoyl-CoA (n-C16:1CoA) + Diphosphate  (cytosol)
   Genes: k141_133_112 or k141_133_6 or k141_139_3 or k141_17_17 or k141_222_22
   MetaNetX MNXR99156

3. Fatty acid  CoA ligase  octadecanoate, EC 6.2.1.3
   ATP + CoA + Octadecanoate (n-C18:0) => AMP + Diphosphate + Stearoyl-CoA (n-C18:0CoA)  (cytosol)
   Genes: k141_133_112 or k141_139_3 or k141_17_17 or k141_222_22
   Rhea 33615, 33616; MetaNetX MNXR99164

4. Fatty acid  CoA ligase  octadecenoate
   ATP + CoA + Octadecenoate (n-C18:1) => AMP + Octadecenoyl-CoA (n-C18:1CoA) + Diphosphate  (cytosol)
   Genes: k141_133_112 or k141_133_6 or k141_139_3 or k141_17_17 or k141_222_22 or k141_66_9
   MetaNetX MNXR99168

5. Fatty-acid--CoA ligase
   ATP + CoA + Vaccenic acid => AMP + Diphosphate + Vaccenyl coenzyme A  (cytosol)
   Genes: k141_133_112
   MetaNetX MNXR99170

6. Linoleic acid:CoA ligase (AMP-forming), EC 6.2.1.3
   ATP + CoA + Linoleic acid (all cis C18:2) n-6 => AMP + Linoleic coenzyme A + Diphosphate  (cytosol)
   Genes: k141_133_112 or k141_139_3 or k141_17_17 or k141_222_22
   Rhea 33651, 33652; MetaNetX MNXR99175

7. Fatty-acid--CoA ligase (octanoate), EC 6.2.1.3
   ATP + CoA + Octanoate (n-C8:0) => AMP + Octanoyl-CoA (n-C8:0CoA) + Diphosphate  (cytosol)
   Genes: k141_133_112 or k141_139_3 or k141_17_17 or k141_222_22
   Rhea 33631, 33632; MetaNetX MNXR99205

Subsystem: Fatty acid activation